Organism: Saccharomyces cerevisiae S288C
Source: YMDB

## Proteins
Probable 1-acyl-sn-glycerol-3-phosphate acyltransferase (SLC1, YDL052C, P33333); Glycerol-3-phosphate O-acyltransferase 1 (GPT1, YBL011W, P32784); Glycerol-3-phosphate O-acyltransferase 2 (GPT2, YKR067W, P36148); Lysophospholipid acyltransferase (ALE1, YOR175C, Q08548); CDP-diacylglycerol--glycerol-3-phosphate 3-phosphatidyltransferase (PGS1, YCL004W, P25578); Phosphatidate cytidylyltransferase (CDS1, YBR029C, P38221); Cardiolipin synthase (CRD1, YDL142C, Q07560); Lipase 5 (TGL5, YOR081C, Q12043); Lipase 4 (TGL4, YKR089C, P36165); Phosphatidylglycerophosphatase GEP4, mitochondrial (GEP4, YHR100C, P38812); Taz1p (N1NWI7); Cld1p (N1P9W4); Mitochondrial distribution and morphology protein 35 (MDM35, YKL053C-A, O60200); Mitochondrial distribution and morphology protein 10 (MDM10, YAL010C, P18409); Maintenance of mitochondrial morphology protein 1 (MMM1, YLL006W, P41800); Mitochondrial distribution and morphology protein 34 (MDM34, YGL219C, P53083); Phosphatidate cytidylyltransferase, mitochondrial (TAM41, YGR046W, P53230); Protein UPS1, mitochondrial (UPS1, YLR193C, Q05776); Lysophosphatidic acid:oleoyl-CoA acyltransferase 1 (LOA1, YPR139C, Q06508); Mitochondrial distribution and morphology protein 12 (MDM12, YOL009C, Q92328)

## Metabolites
Coenzyme A; Glycerol 3-phosphate; Pyrophosphate; LPA(16:0/0:0); Cytidine triphosphate; Palmityl-CoA; Dihydroxyacetone phosphate; Cytidine monophosphate; NADPH; NADP; hexadec-2-enoyl-CoA; palmitoyl-CoA; hydron; water; phosphate; PA(16:0/16:1(9Z)); CL(10:0/15:1(11Z)/20:0/27:0); 1-MLCL(0:0/16:0/16:0/16:0); 2-MLCL(16:0/16:0/16:0/0:0); CDP-DG(10:0/15:1(11Z)); CDP-DG(20:0/27:0); PA(10:0/15:1(11Z)); PGP(16:0/16:0); PG(16:0/16:0); Glycerone phosphate

## Reactions of these enzymes among the pathway's metabolites
1. PA(10:0/15:1(11Z)) + Hydrogen Ion + Cytidine triphosphate => Pyrophosphate + CDP-DG(10:0/15:1(11Z)); enzyme: Phosphatidate cytidylyltransferase (CDS1), Phosphatidate cytidylyltransferase, mitochondrial (TAM41)
2. CDP-DG(10:0/15:1(11Z)) + Glycerol 3-phosphate => PGP(16:0/16:0) + Hydrogen Ion + Cytidine monophosphate; enzyme: CDP-diacylglycerol--glycerol-3-phosphate 3-phosphatidyltransferase (PGS1)
3. PGP(16:0/16:0) + water => phosphate + PG(16:0/16:0); enzyme: Phosphatidylglycerophosphatase GEP4, mitochondrial (GEP4)
4. PG(16:0/16:0) + CDP-DG(20:0/27:0) => Cytidine monophosphate + Hydrogen Ion + CL(10:0/15:1(11Z)/20:0/27:0); enzyme: Cardiolipin synthase (CRD1)
5. CL(10:0/15:1(11Z)/20:0/27:0) => 1-MLCL(0:0/16:0/16:0/16:0); enzyme: Cld1p (N1P9W4)
6. 2-MLCL(16:0/16:0/16:0/0:0) => CL(10:0/15:1(11Z)/20:0/27:0); enzyme: Taz1p (N1NWI7)

Pathway: Cardiolipin Biosynthesis CL(10:0/15:1(11Z)/20:0/27:0) (PW004992)